AGORA2 Streptococcus agalactiae MRI Z1 219: Thiamine metabolism
Organism: Streptococcus agalactiae MRI Z1 219
10 reactions and 18 genes.

reaction | equation | compartment | EC | gene rule | PMID
tRNA uracil 4-sulfurtransferase | Adenylyl-[ThiS protein] + S-sulfanylcysteine-[IscS protein] + Nicotinamide adenine dinucleotide phosphate - reduced <=> AMP + HS-[IscS protein] + Nicotinamide adenine dinucleotide phosphate + Thiocarboxy-[ThiS protein] | cytosol | - | 1154882.3.1963_21.peg | -
thiazole phosphate synthesis | ATP + L-cysteine + 1-deoxy-D-xylulose 5-phosphate + L-tyrosine => 4-Hydroxy-benzyl alcohol + 4-Methyl-5-(2-phosphoethyl)-thiazole + L-alanine + AMP + Carbon dioxide + Water + proton + Diphosphate | cytosol | - | unknown gene and (WP_000863501.1 or SAG0167_RS117210 or WP_017649720.1 or WP_000173347.1 or WP_000638895.1) and unknown genes | -
thiamine-phosphate diphosphorylase | 2-Methyl-4-amino-5-hydroxymethylpyrimidine diphosphate + 4-Methyl-5-(2-phosphoethyl)-thiazole + proton => Diphosphate + Thiamin monophosphate | cytosol | 2.5.1.3 | SAG0167_RS118815 | -
thiamine-phosphate kinase | ATP + Thiamin monophosphate => ADP + Thiamine diphosphate | cytosol | 2.7.4.16 | WP_000241520.1 or SAG0167_RS111990 | -
Thiamine-phosphate diphosphorylase | 2-Methyl-4-amino-5-hydroxymethylpyrimidine diphosphate + 4-Methyl-5-[2-(phosphonooxy)ethyl]-1,3-thiazole-2-carboxylate + 2 proton <=> Carbon dioxide + Diphosphate + Thiamin monophosphate | cytosol | - | 1154882.3.475_5.peg | -
Thiamin Pyrophosphokinase (Ec 2.7.6.2) | ATP + Thiamin => AMP + proton + Thiamine diphosphate | cytosol | 2.7.6.2 | SAG0167_RS114115 | -
thiaminase | Water + Thiamin => 4-Amino-5-hydroxymethyl-2-methylpyrimidine + 4-Methyl-5-(2-hydroxyethyl)-thiazole + proton | cytosol | 3.5.99.2 | SAG0167_RS0110800 or (SAG0167_RS118620 or WP_001263956.1) | -
hydroxymethylpyrimidine kinase (ATP) | 4-Amino-5-hydroxymethyl-2-methylpyrimidine + ATP => 4-Amino-2-methyl-5-phosphomethylpyrimidine + ADP + proton | cytosol | 2.7.1.49 | SAG0167_RS118805 | -
phosphomethylpyrimidine kinase | 4-Amino-2-methyl-5-phosphomethylpyrimidine + ATP => 2-Methyl-4-amino-5-hydroxymethylpyrimidine diphosphate + ADP | cytosol | 2.7.4.7 | 1154882.3.477_18.peg | -
hydroxyethylthiazole kinase | 4-Methyl-5-(2-hydroxyethyl)-thiazole + ATP => 4-Methyl-5-(2-phosphoethyl)-thiazole + ADP + proton | cytosol | 2.7.1.50 | SAG0167_RS118810 or WP_000280417.1 | -

Genes: SAG0167_RS118810, WP_000280417.1, SAG0167_RS118805, 1154882.3.477_18.peg, 1154882.3.1963_21.peg, WP_000863501.1, SAG0167_RS117210, WP_017649720.1, WP_000173347.1, WP_000638895.1, SAG0167_RS114115, SAG0167_RS0110800, SAG0167_RS118620, WP_001263956.1, WP_000241520.1, SAG0167_RS111990, SAG0167_RS118815, 1154882.3.475_5.peg